One subsystem of SRR9222274.asm1 (Gibbons-Lab/2021_microbiome_course_data), a genome-scale metabolic model of an organism or community that the file does not name: 8 reactions and 6 genes.
The model file names no subsystems; reactions are grouped by the subsystem or pathway that their identifiers have in BiGG, VMH, KEGG or MetaCyc, so a group may be only a fragment of its pathway.

1. CAt6
   Calcium [cytosol] + Sodium [extracellular space] ⇌ Calcium [extracellular space] + Sodium [cytosol]
   Genes: k141_46_61

2. CELBt2
   Cellobiose [extracellular space] + H+ [extracellular space] → Cellobiose [cytosol] + H+ [cytosol]
   Genes: k141_17_21

3. GALt2_3
   Beta D-Galactose [extracellular space] + H+ [extracellular space] → Beta D-Galactose [cytosol] + H+ [cytosol]
   Genes: k141_17_21

4. GLCAt2
   Alpha D-glucose [extracellular space] + H+ [extracellular space] → Alpha D-glucose [cytosol] + H+ [cytosol]
   Genes: k141_17_21

5. MALt3r
   H+ [extracellular space] + L-Malate [cytosol] → H+ [cytosol] + L-Malate [extracellular space]
   Genes: k141_53_25

6. D sorbitol transport in via proton symport
   H+ [extracellular space] + D-Sorbitol [extracellular space] → H+ [cytosol] + D-Sorbitol [cytosol]
   Genes: k141_17_21 or k141_200_3

7. XANt3
   Uracil [extracellular space] + Xanthine [extracellular space] → Uracil [cytosol] + Xanthine [cytosol]
   Genes: k141_117_51

8. Major Facilitator(MFS) TCDB:2.A.1.14.6
   Sodium [extracellular space] + Phosphate [extracellular space] → Sodium [cytosol] + Phosphate [cytosol]
   Genes: k141_179_59

Genes: k141_46_61, k141_17_21, k141_53_25, k141_200_3, k141_117_51, k141_179_59

Subsystem: Secondary transporters